One subsystem of Gut microbiome atlas model msp_0368c, a genome-scale metabolic model of Aeromonas veronii (metagenomic species pangenome msp_0368c): 9 reactions.
The model file names no subsystems; reactions are grouped by the subsystem or pathway that their identifiers have in BiGG, VMH, KEGG or MetaCyc, so a group may be only a fragment of its pathway.

reaction | equation | compartment | EC | gene rule | PMID
Carbonic acid hydro-lyase | H+ + H2CO3 <=> H2O + CO2 | cytosol | 4.2.1.1 | - | -
Ammonia:(acceptor) oxidoreductase | NADH + 2 H+ + Hydroxylamine => H2O + NAD + NH3 | cytosol | 1.7.1.10, 1.7.99.1 | - | -
Nitrile aminohydrolase | 2 H2O + R-CN <=> NH3 + Carboxylic acid | cytosol | 3.5.5.1, 3.5.5.2, 3.5.5.5, 3.5.5.7 | - | -
ATP:carbamate phosphotransferase | ADP + Carbamoylphosphate => ATP + H+ + Carbamate | cytosol | 2.7.2.2 | - | -
ammonium-hydroxide:NADP+ oxidoreductase | H2O + 3 NAD + NH4OH => 3 NADH + 3 H+ + Nitrite | cytosol | 1.7.1.4 | - | -
Ferrocytochrome-c:oxygen oxidoreductase | 2 H+ + Nitrite + Cytochrome c2+ => H2O + Cytochrome c3+ + NO | cytosol | 1.7.2.1 | - | -
ammonia:ferricytochrome-c oxidoreductase | 2 H2O + NH3 + 6 Cytochrome c3+ => 8 H+ + Nitrite + 6 Cytochrome c2+ | cytosol | 1.7.2.2 | - | -
Reduced azurin:oxygen oxidoreductase | 2 H+ + Nitrite + Reduced azurin => H2O + NO + Oxidized azurin | cytosol | 1.7.2.1 | - | -
ethylnitronate:oxygen 2-oxidoreductase (nitrite-forming) | O2 + FMNH2 + Ethylnitronate => H2O + FMN + Acetaldehyde + Nitrite | cytosol | 1.13.12.16 | - | -

Subsystem: Nitrogen metabolism